544580.0 (lanl/friendlyNets): Reactions with no subsystem (part 2 of 2)
Organism: Actinomyces oris
246 reactions and 189 genes.

- Maltoheptaose + H2O ⇌ D-Glucose + Maltohexaose in the cytosol. Maltodextrin glucosidase (maltoheptaose), encoded by WP_060957562.1.
- Phosphate + Maltohexaose ⇌ Glucose-1-phosphate + Maltopentaose in the cytosol. Maltodextrin phosphorylase (maltohexaose), encoded by WP_060957578.1.
- Phosphate + Maltopentaose ⇌ Glucose-1-phosphate + Maltotetraose in the cytosol. Maltodextrin phosphorylase (maltopentaose), encoded by WP_060957578.1.
- Glycogen + Phosphate ⇌ glycogen(n-1) + Glucose-1-phosphate in the cytosol. 1,4-alpha-glucan-branching enzyme, encoded by WP_060957578.1.
- S-Adenosyl-L-methionine + Tetrahydropteroyltri-L-glutamate → S-Adenosyl-homocysteine + 5-Methyltetrahydropteroyltri-L-glutamate + H+ in the cytosol. Methyltransferase (EC 2.1.1.-), encoded by WP_081093143.1.
- Menaquinone 8 + NADH + H+ → Menaquinol 8 + NAD in the cytosol. NADH dehydrogenase (menaquinone-8 & 0 protons) (EC 1.6.5.3), encoded by WP_010615132.1 or WP_060956459.1.
- S-Dihydroorotate + Menaquinone 8 → Orotate + Menaquinol 8 in the cytosol. dihydroorotic acid (menaquinone-8) (EC 1.3.3.1), encoded by WP_060957793.1.
- 13-methyl-3-oxo-tetra-decanoyl-ACP + NADPH + H+ ⇌ 13-methyl-3-hydroxy-tetra-decanoyl-ACP + NADP in the cytosol. 13-methyl-3-oxo-tetra-decanoyl-ACP:NADP+ oxidoreductase (EC 1.1.1.0), encoded by WP_208854562.1.
- 8-methyl-3-oxo-nonanoyl-ACP + NADPH + H+ ⇌ 8-methyl-3-hydroxy-nonanoyl-ACP + NADP in the cytosol. 8-methyl-3-oxo-nonanoyl-ACP:NADP+ oxidoreductase (EC 1.1.1.0), encoded by WP_208854562.1.
- TTP + NAD → dTDP + NADP + H+ in the cytosol. NAD kinase (dTTP) (EC 2.7.1.23), encoded by WP_060957772.1.
- Palmitoyllipoteichoic acid (n=24), linked, unsubstituted + 24 UDP-N-acetylglucosamine ⇌ Palmitoyllipoteichoic acid (n=24), linked, N-acetyl-D-glucosamine + 24 UDP in the cytosol. palmitoyl-lipoteichoic acid synthesis (n=24), linked, N-acetylglucosamine substituted (EC 2.7.8.-), encoded by WP_010614811.1.
- gly-pro-L + H2O → Glycine + L-Proline in the cytosol. methionyl aminopeptidase, encoded by WP_060957925.1 or WP_010613498.1 or WP_060958242.1 or WP_081093016.1 or WP_081093152.1.
- L-Proline + Ubiquinone-8 → H+ + 1-Pyrroline-5-carboxylate + Ubiquinol-8 in the cytosol. proline oxidase (EC 1.5.1.2), encoded by WP_060958035.1.
- fa4 + ATP + CoA → fa4coa + PPi + AMP in the cytosol. FACOAL150(anteiso) (EC 6.2.1.3), encoded by WP_060957620.1 or WP_060957706.1 or WP_236750224.1 or WP_060957707.1.
- 1-anteisopentadecanoyl-sn-glycerol 3-phosphate + fa4coa → CoA + H+ + 1,2-dianteisopentadecanoyl-sn-glycerol 3-phosphate in the cytosol. anteisopentadecanoyl-1-acylglycerol-3-phosphate O-acyltransferase (EC 2.3.1.51), encoded by WP_060957743.1.
- 1,2-dianteisopentadecanoyl-sn-glycerol 3-phosphate + CTP → PPi + H+ + CDP-1,2-dianteisopentadecanoylglycerol in the cytosol. anteisopentadecanoyl-phosphatidate cytidylyltransferase (EC 2.7.7.41), encoded by WP_060957680.1 or WP_060957744.1.
- L-Lactate + Ubiquinone-8 → Pyruvate + Ubiquinol-8 in the cytosol. lactate oxidation (EC 1.1.2.3), encoded by WP_004565208.1 or WP_060956707.1.
- UTP + Pyruvate → UDP + Phosphoenolpyruvate + H+ in the cytosol. UTP:pyruvate 2-O-phosphotransferase (EC 2.7.1.40), encoded by WP_060957503.1 or WP_060957956.1.
- Pyruvate + CTP → CDP + Phosphoenolpyruvate + H+ in the cytosol. CTP:pyruvate 2-O-phosphotransferase (EC 2.7.1.40), encoded by WP_060957503.1 or WP_060957956.1.
- Pyruvate + 2-Hydroxyethyl-ThPP → TPP + ALCTT in the cytosol. 2-Acetolactate pyruvate-lyase (carboxylating) (EC 2.2.1.6), no gene assigned.
- 2-Oxobutyrate + 2-Hydroxyethyl-ThPP ⇌ TPP + 2-Aceto-2-hydroxybutanoate in the cytosol. (S)-2-Aceto-2-hydroxybutanoate pyruvate-lyase (carboxylating) (EC 2.2.1.6), encoded by ilvN [WP_003784785.1] and WP_010614788.1.
- Anteisopentadecanoyllipoteichoic acid (n=24), linked, unsubstituted + 24 UDP-N-acetylglucosamine ⇌ Anteisopentadecanoyllipoteichoic acid (n=24), linked, N-acetyl-D-glucosamine + 24 UDP in the cytosol. anteisopentadecanoyl-lipoteichoic acid synthesis (n=24), linked, N-acetylglucosamine substituted (EC 2.7.8.-), encoded by WP_010614811.1.
- strcoa + 1-octadecanoyl-sn-glycerol 3-phosphate + H+ → 1,2-dioctadecanoyl-sn-glycerol 3-phosphate + CoA in the cytosol. stearoyl-1-acylglycerol-3-phosphate O-acyltransferase (EC 2.3.1.51), encoded by WP_060957743.1.
- CTP + 1,2-dioctadecanoyl-sn-glycerol 3-phosphate → CDP-1,2-dioctadecanoylglycerol + PPi + H+ in the cytosol. CDP-diacylglycerol synthetase (n-C18:0) (EC 2.7.7.41), encoded by WP_060957680.1 or WP_060957744.1.
- 4-methyl-3-oxo-pentanoyl-ACP + NADPH + H+ ⇌ 4-methyl-3-hydroxy-pentanoyl-ACP + NADP in the cytosol. 4-methyl-3-oxo-pentanoyl-ACP:NADP+ oxidoreductase (EC 1.1.1.0), encoded by WP_208854562.1.
- 10-methyl-3-oxo-undecanoyl-ACP + NADPH + H+ ⇌ 10-methyl-3-hydroxy-undecanoyl-ACP + NADP in the cytosol. 10-methyl-3-oxo-undecanoyl-ACP:NADP+ oxidoreductase (EC 1.1.1.0), encoded by WP_208854562.1.
- 5-methyl-3-oxo-hexanoyl-ACP + NADPH + H+ ⇌ 5-methyl-3-hydroxy-hexanoyl-ACP + NADP in the cytosol. 5-methyl-3-oxo-hexanoyl-ACP:NADP+ oxidoreductase (EC 1.1.1.0), encoded by WP_208854562.1.
- Undecaprenyl-diphospho-N-acetylmuramoyl-(N-acetylglucosamine)-L-alanyl-D-glutamyl-L-lysyl-D-alanyl-D-alanine + ATP + NH3 → Undecaprenyl-diphospho-N-acetylmuramoyl-(N-acetylglucosamine)-L-alanyl-D-glutaminyl-L-lysyl-D-alanyl-D-alanine + ADP + Phosphate + H+ in the cytosol. Undecaprenyl-diphospho-N-acetylmuramoyl-(N-acetylglucosamine)- (EC 6.3.1.2), encoded by WP_060957819.1 or WP_010615349.1.
- dATP + H+ + GMP ⇌ dADP + GDP in the cytosol. guanylate kinase (GMP:dATP), encoded by WP_060957886.1.
- Brachiose + H2O → 2 D-Glucose in the cytosol. Isomaltose 6-alpha-D-glucanohydrolase (EC 3.2.1.10), encoded by WP_060957562.1.
- → RNA transcription in the cytosol. RNA transcription, encoded by (WP_060957494.1 or WP_010614191.1) and WP_236750209.1 and WP_010614948.1 and WP_060958005.1 and I6I08_RS08540 [WP_003789324.1] and (WP_060957494.1 or WP_010614191.1) and WP_003786363.1.
- two linked disacharide pentapeptide and tetrapeptide murein units (uncrosslinked, middle of chain) + H2O ⇌ D-Alanine + two linked disacharide tetrapeptide murein units (uncrosslinked, middle of chain) in the cytosol. murein D,D-carboxypeptidase (murein5p4p) (periplasm) (EC 3.4.16.4), encoded by WP_060956751.1.
- two disacharide linked murein units, pentapeptide crosslinked tetrapeptide (A2pm->D-ala) (middle of chain) + H2O ⇌ D-Alanine + two disacharide linked murein units, tetrapeptide corsslinked tetrapeptide (A2pm->D-ala) (middle of chain) in the cytosol. murein D,D-carboxypeptidase (murein5px4p) (periplasm) (EC 3.4.16.4), encoded by WP_060956751.1.
- 45 ATP + 45 D-Alanine + Prenol-45n teichoic acid → 45 PPi + 45 AMP + 90 H+ + Prenol-45n teichoic acid-alanine substituted in the cytosol. D-alanine-poly(phosphoribitol) ligase (EC 6.1.1.13), no gene assigned.
- 24 ATP + 24 D-Alanine + Stearoyllipoteichoic acid (n=24), linked, unsubstituted → 24 PPi + 24 AMP + 48 H+ + Stearoyllipoteichoic acid (n=24), linked, D-alanine substituted in the cytosol. stearoyl-lipoteichoic acid synthesis (n=24), unlinked, D-alanine substituted, no gene assigned.
- two disacharide linked murein units, tetrapeptide corsslinked tetrapeptide (A2pm->D-ala) (middle of chain) + H2O ⇌ two linked disacharide tetrapeptide murein units (uncrosslinked, middle of chain) in the cytosol. murein D,D-endopeptidase (murein4px4p) (periplasm), encoded by WP_060956751.1.
- 7-methyl-3-oxo-octanoyl-ACP + NADPH + H+ ⇌ 7-methyl-3-hydroxy-octanoyl-ACP + NADP in the cytosol. 7-methyl-3-oxo-octanoyl-ACP:NADP+ oxidoreductase (EC 1.1.1.0), encoded by WP_208854562.1.
- Aminoacetaldehyde + H2O + NAD → NADH + Glycine + 2 H+ in the cytosol. aldehyde dehydrogenase (aminoacetaldehyde, NAD), encoded by WP_060956714.1.
- Ala-Leu + H2O → L-Leucine + L-Alanine in the cytosol. aminopeptidase (EC 3.4.13.18), encoded by WP_060957925.1 or WP_010613498.1 or WP_060958242.1 or WP_081093016.1 or WP_081093152.1.
- fa12 + ATP + CoA → fa12coa + PPi + AMP in the cytosol. FACOAL170(anteiso) (EC 6.2.1.3), encoded by WP_060957620.1 or WP_060957706.1 or WP_236750224.1 or WP_060957707.1.
- 1-anteisoheptadecanoyl-sn-glycerol 3-phosphate + fa12coa → 1,2-dianteisoheptadecanoyl-sn-glycerol 3-phosphate + CoA + H+ in the cytosol. anteisoheptadecanoyl-1-acylglycerol-3-phosphate O-acyltransferase (EC 2.3.1.51), encoded by WP_060957743.1.
- CTP + 1,2-dianteisoheptadecanoyl-sn-glycerol 3-phosphate → CDP-1,2-dianteisoheptadecanoylglycerol + PPi + H+ in the cytosol. anteisoheptadecanoyl-phosphatidate cytidylyltransferase (EC 2.7.7.41), encoded by WP_060957680.1 or WP_060957744.1.
- → Protein biosynthesis in the cytosol. Protein biosynthesis, encoded by (WP_060957857.1 and WP_060956727.1 and WP_060957255.1 and rpsR [WP_003783656.1] and WP_060957210.1 and rplJ [WP_009407225.1] and rplB [WP_009747234.1] and rpmA [WP_003785909.1] and rpmD [WP_009396392.1] and rplR [WP_003789309.1] and WP_009747744.1 and (WP_009405772.1 or I6I08_RS08610 [WP_003781856.1]) and rplT [WP_003786223.1] and WP_208854555.1 and rpsM [WP_010614542.1] and WP_003789348.1 and WP_060957867.1 and rplP [WP_003781881.1] and WP_010613511.1 and rpmI [WP_003780493.1] and rpsS [WP_003786073.1] and rpsJ [WP_003786051.1] and WP_060956512.1 and rplM [WP_003789346.1] and WP_010614532.1 and WP_060957625.1 and WP_060957767.1 and WP_060957546.1 and rplN [WP_003781898.1] and WP_010614758.1 and rpmH [WP_003788507.1] and rplI [WP_003788450.1] and WP_010613454.1 and rplW [WP_003786064.1] and gatC [WP_003789737.1] and rplE [WP_009396382.1] and WP_060957643.1 and WP_010614537.1 and rplS [WP_003786428.1] and rplD [WP_009403568.1] and WP_060958068.1 and (rpmG [WP_003789591.1] or WP_009395479.1) and WP_060957870.1 and rpsC [WP_003789299.1] and WP_060957892.1 and WP_060958059.1 and rpsQ [WP_003789301.1] and WP_010613581.1 and WP_009405977.1 and WP_060956659.1 and rpsH [WP_003789305.1] and rpsF [WP_003788455.1] and (rpmJ [WP_003781903.1] or ykgO [WP_003782012.1]) and rpsG [WP_003786052.1] and WP_060957756.1 and WP_010613637.1 and WP_003781868.1 and WP_009396410.1 and rpsD [WP_009747225.1] and WP_060956469.1 and (rpmE [WP_003782958.1] or WP_009405515.1) and (rpmB [WP_003789593.1] or rpmB [WP_003785965.1]) and rpsL [WP_003786082.1] and WP_010613724.1 and rpsK [WP_003781888.1] and rplV [WP_003789298.1] and WP_060957026.1 and rpmC [WP_009403578.1] and rplU [WP_004565174.1] and rplX [WP_003781892.1]) or rplL [WP_009747839.1] or WP_060957288.1 or rplK [WP_003789267.1].
- Tetradecenoyl-CoA + H2O → CoA + 2 H+ + tetradecenoate in the cytosol. fatty-acid-CoA thioesterase (tetradecenoate), encoded by WP_010613492.1.
- 14-methyl-3-oxo-pentadecanoyl-ACP + NADPH + H+ ⇌ 14-methyl-3-hydroxy-pentadecanoyl-ACP + NADP in the cytosol. 14-methyl-3-oxo-pentadecanoyl-ACP:NADP+ oxidoreductase (EC 1.1.1.0), encoded by WP_208854562.1.
- ATP + Phosphate ⇌ ADP + PPi in the cytosol. polyphosphate kinase (EC 2.7.4.1), encoded by WP_060957309.1.
- GDP-L-rhamnose + NADP ⇌ GDP-4-oxo-L-rhamnose + NADPH + H+ in the cytosol. dTDP-6-deoxy-L-mannose:NADP+ 4-oxidoreductase (EC 1.1.1.133), encoded by WP_060957470.1 or WP_060957473.1.
- 6-methyl-3-oxo-octanoyl-ACP + NADPH + H+ ⇌ 6-methyl-3-hydroxy-octanoyl-ACP + NADP in the cytosol. 6-methyl-3-oxo-octanoyl-ACP:NADP+ oxidoreductase (EC 1.1.1.0), encoded by WP_208854562.1.
- Glyoxalate + H2O + NAD ⇌ Oxalate + NADH + 2 H+ in the cytosol. aldehyde dehydrogenase (glyoxylate, NAD), encoded by WP_060956714.1.
- trans-Octodec-2-enoyl-ACP + NADPH + H+ → Octodecanoyl-ACP + NADP in the cytosol. Octodecanoyl-ACP:NADP+ oxidoreductase (A-specific) (EC 1.3.1.0), encoded by WP_081093163.1.
- 12-methyl-3-oxo-tetra-decanoyl-ACP + NADPH + H+ ⇌ 12-methyl-3-hydroxy-tetra-decanoyl-ACP + NADP in the cytosol. 12-methyl-3-oxo-tetra-decanoyl-ACP:NADP+ oxidoreductase (EC 1.1.1.0), encoded by WP_208854562.1.
- 2-Acyl-sn-glycero-3-phosphoglycerol tetradec-7-enoyl + H2O → H+ + Glycerophosphoglycerol + tetradecenoate in the cytosol. Lysophospholipase L2 (2-acylglycerophosphoglycerol, n-C14:1) (EC 3.1.1.5), encoded by WP_060956969.1 or WP_060957349.1 or WP_060957372.1.
- 2 Citrate [extracellular space] + H2O [cytosol] + ATP [cytosol] + fe3 [extracellular space] → 2 Citrate [cytosol] + ADP [cytosol] + Phosphate [cytosol] + H+ [cytosol] + fe3 [cytosol]. iron (III) dicitrate transport via ABC system, encoded by WP_060957968.1 or WP_081093091.1.
- 14-methyl-3-oxo-hexa-decanoyl-ACP + NADPH + H+ ⇌ 14-methyl-3-hydroxy-hexa-decanoyl-ACP + NADP in the cytosol. 14-methyl-3-oxo-hexa-decanoyl-ACP:NADP+ oxidoreductase (EC 1.1.1.0), encoded by WP_208854562.1.
- NADH + H2O2 + H+ → 2 H2O + NAD in the cytosol. NADH:hydrogen-peroxide oxidoreductase (EC 1.11.1.1), encoded by I6I08_RS10315 [WP_009747315.1].
- Dextrin + 5 H2O → 6 D-Glucose in the cytosol. Maltodextrin glucosidase (dextrin), encoded by WP_060957562.1.
- H2O + 1,3-Bisphospho-D-glycerate → Phosphate + H+ + 3-Phosphoglycerate in the cytosol. 3-Phospho-D-glyceroyl phosphate phosphohydrolase (EC 3.6.1.7), encoded by WP_039776068.1.
- 11-methyl-3-oxo-dodecanoyl-ACP + NADPH + H+ ⇌ 11-methyl-3-hydroxy-dodecanoyl-ACP + NADP in the cytosol. 11-methyl-3-oxo-dodecanoyl-ACP:NADP+ oxidoreductase (EC 1.1.1.0), encoded by WP_208854562.1.
- 15-methyl-3-oxo-hexa-decanoyl-ACP + NADPH + H+ ⇌ 15-methyl-3-hydroxy-hexa-decanoyl-ACP + NADP in the cytosol. 15-methyl-3-oxo-hexa-decanoyl-ACP:NADP+ oxidoreductase (EC 1.1.1.0), encoded by WP_208854562.1.
- D-Fructose + ATP → ADP + H+ + D-fructose-6-phosphate in the cytosol. ATP:D-fructose 6-phosphotransferase (EC 2.7.1.1, 2.7.1.4), encoded by WP_060956773.1.
- D-mannose-6-phosphate ⇌ D-fructose-6-phosphate in the cytosol. D-mannose-6-phosphate aldose-ketose-isomerase (EC 5.3.1.8), encoded by WP_060957474.1.
- D-glucose-6-phosphate ⇌ D-fructose-6-phosphate in the cytosol. D-glucose-6-phosphate aldose-ketose-isomerase (EC 5.3.1.9), encoded by WP_060957295.1 or WP_060957933.1.
- Myristoyl-CoA + H2O → CoA + H+ + Myristic acid in the cytosol. myristoyl-CoA hydrolase (EC 3.1.2.2), encoded by WP_010613492.1.
- H2O + Arbutin-6P ⇌ D-glucose-6-phosphate + Quinol in the cytosol. Arbutin 6-phosphate glucohydrolase (EC 3.2.1.86), encoded by WP_060957944.1.
- 2 NO + Quinol ⇌ Chinone + Nitrous oxide + H2O in the cytosol. Nitrous-oxide:(acceptor) oxidoreductase (NO-forming) (EC 1.7.99.7), encoded by WP_060957694.1.
- Octadecenoyl-ACP + H+ + 1-octadec-11-enoyl-sn-glycerol 3-phosphate → 1,2-dioctadec-11-enoyl-sn-glycerol 3-phosphate + ACP in the cytosol. 1-octadec-7-enoyl-sn-glycerol 3-phosphate O-acyltransferase (n-C18:1) (EC 2.3.1.51), encoded by WP_060957743.1 or WP_060958011.1 or WP_060956441.1.
- CTP + 1,2-dioctadec-11-enoyl-sn-glycerol 3-phosphate → PPi + H+ + CDP-1,2-dioctadec-11-enoylglycerol in the cytosol. CDP-diacylglycerol synthetase (n-C18:1) (EC 2.7.7.41), encoded by WP_060957680.1 or WP_060957744.1.
- H2O + Salicin-6P → D-glucose-6-phosphate + Saligenin in the cytosol. 6-phospho-beta-glucosidase, encoded by WP_060957944.1.
- 45 UDP-N-acetyl-D-galactosamine + 45 UDPglucuronate ⇌ teichuronic acid (GlcA + GalNac, 45 repeating unit) + 45 UDP + 45 UMP in the cytosol. teichuronic acid (n=45), unlinked, GalNAc-GlcA repeated, encoded by WP_060957646.1.
- hexadecanoyl-acp + Malonyl-acyl-carrierprotein- → CO2 + ACP + 3-Oxooctodecanoyl-ACP in the cytosol. 3-Oxooctodecanoyl-ACP:malonyl-[acyl-carrier-protein] C-acyltransferase (decarboxylating) (EC 2.3.1.0), encoded by WP_081093163.1 or WP_060957804.1.
- 3-Oxooctodecanoyl-ACP + NADPH + H+ ⇌ 3-Hydroxyoctodecanoyl-ACP + NADP in the cytosol. 3-Hydroxyoctodecanoyl-ACP:NADP+ oxidoreductase (EC 1.1.1.0), encoded by WP_081093163.1 or WP_208854562.1.
- Isopentadecanoyllipoteichoic acid (n=24), linked, unsubstituted + 24 UDP-N-acetylglucosamine ⇌ Isopentadecanoyllipoteichoic acid (n=24), linked, N-acetyl-D-glucosamine + 24 UDP in the cytosol. isopentadecanoyl-lipoteichoic acid synthesis (n=24), linked, N-acetylglucosamine substituted (EC 2.7.8.-), encoded by WP_010614811.1.
- L-Lactate + Menaquinone 8 → Pyruvate + Menaquinol 8 in the cytosol. L-Lactate dehydrogenase (menaquinone) (EC 1.1.2.3), encoded by WP_004565208.1 or WP_060956707.1.
- 9-methyl-3-oxo-decanoyl-ACP + NADPH + H+ ⇌ 9-methyl-3-hydroxy-decanoyl-ACP + NADP in the cytosol. 9-methyl-3-oxo-decanoyl-ACP:NADP+ oxidoreductase (EC 1.1.1.0), encoded by WP_208854562.1.
- 2-Acyl-sn-glycero-3-phosphoethanolamine tetradec-7-enoyl + H2O → H+ + Glycerophosphoethanolamine + tetradecenoate in the cytosol. Lysophospholipase L2 (2-acylglycerophosphoethanolamine, n-C14:1) (EC 3.1.1.5), encoded by WP_060956969.1 or WP_060957349.1 or WP_060957372.1.
- ATP + DKH → ADP + H+ + DKHP in the cytosol. ATP:5-dehydro-2-deoxy-D-gluconate 6-phosphotransferase, encoded by WP_060956610.1.
- fa1 + ATP + CoA → PPi + AMP + fa1coa in the cytosol. FACOAL140(ISO) (EC 6.2.1.3), encoded by WP_060957620.1 or WP_060957706.1 or WP_236750224.1 or WP_060957707.1.
- fa1coa + 1-isotetradecanoyl-sn-glycerol 3-phosphate → CoA + H+ + 1,2-diisotetradecanoyl-sn-glycerol 3-phosphate in the cytosol. isotetradecanoyl-1-acylglycerol-3-phosphate O-acyltransferase (EC 2.3.1.51), encoded by WP_060957743.1.
- 1,2-diisotetradecanoyl-sn-glycerol 3-phosphate + CTP → CDP-1,2-diisotetradecanoylglycerol + PPi + H+ in the cytosol. isotetradecanoyl-phosphatidate cytidylyltransferase (EC 2.7.7.41), encoded by WP_060957680.1 or WP_060957744.1.
- Octadecanoyl-ACP + 2 H+ + 1-octadecanoyl-sn-glycerol 3-phosphate → ACP + 1,2-dioctadecanoyl-sn-glycerol 3-phosphate in the cytosol. 1-octadecanoyl-sn-glycerol 3-phosphate O-acyltransferase (n-C18:0) (EC 2.3.1.51), encoded by WP_060957743.1.
- Isopentenyldiphosphate + pendp → PPi + H+ + all-trans-Hexaprenyl diphosphate in the cytosol. PPTT (EC 2.5.1.-, 2.5.1.33), encoded by WP_060957428.1.
- all-trans-Hexaprenyl diphosphate + Isopentenyldiphosphate → all-trans-Heptaprenyl diphosphate + PPi + H+ in the cytosol. trans-hexaprenyltranstransferase (EC 2.5.1.-, 2.5.1.30), encoded by WP_060957428.1.
- Isopentenyldiphosphate + all-trans-Heptaprenyl diphosphate → PPi + H+ + Farnesylfarnesylgeraniol in the cytosol. rxn12008 (EC 2.5.1.-), no gene assigned.
- Isopentenyldiphosphate + Farnesylfarnesylgeraniol → Solanesyl diphosphate + PPi + H+ in the cytosol. (E)-octaprenyl-diphosphate:isopentenyl-diphosphate octaprenyltranstransferase (EC 2.5.1.-, 2.5.1.84, 2.5.1.85), encoded by WP_060957428.1.
- fa11 + ATP + CoA → PPi + AMP + fa11coa in the cytosol. FACOAL170(ISO) (EC 6.2.1.3), encoded by WP_060957620.1 or WP_060957706.1 or WP_236750224.1 or WP_060957707.1.
- fa11coa + 1-isoheptadecanoyl-sn-glycerol 3-phosphate → 1,2-diisoheptadecanoyl-sn-glycerol 3-phosphate + CoA + H+ in the cytosol. isoheptadecanoyl-1-acylglycerol-3-phosphate O-acyltransferase (EC 2.3.1.51), encoded by WP_060957743.1.
- CTP + 1,2-diisoheptadecanoyl-sn-glycerol 3-phosphate → PPi + H+ + CDP-1,2-diisoheptadecanoylglycerol in the cytosol. isoheptadecanoyl-phosphatidate cytidylyltransferase (EC 2.7.7.41), encoded by WP_060957680.1 or WP_060957744.1.
- H2O + H+ + L-2-Lysophosphatidylethanolamine → Glycerophosphoethanolamine + ocdca in the cytosol. Lysophospholipase L1 (2-acylglycerophosphoethanolamine, n-C18:0) (periplasm) (EC 3.1.1.5), encoded by WP_060956969.1 or WP_060957349.1 or WP_060957372.1.
- fa3 + ATP + CoA → PPi + AMP + fa3coa in the cytosol. FACOAL150(ISO) (EC 6.2.1.3), encoded by WP_060957620.1 or WP_060957706.1 or WP_236750224.1 or WP_060957707.1.
- fa3coa + 1-isopentadecanoyl-sn-glycerol 3-phosphate → 1,2-diisopentadecanoyl-sn-glycerol 3-phosphate + CoA + H+ in the cytosol. isopentadecanoyl-1-acylglycerol-3-phosphate O-acyltransferase (EC 2.3.1.51), encoded by WP_060957743.1.
- CTP + 1,2-diisopentadecanoyl-sn-glycerol 3-phosphate → PPi + H+ + CDP-1,2-diisopentadecanoylglycerol in the cytosol. isopentadecanoyl-phosphatidate cytidylyltransferase (EC 2.7.7.41), encoded by WP_060957680.1 or WP_060957744.1.
- NAD + Dihydrolipoamide ⇌ NADH + H+ + Lipoamide in the cytosol. Dihydrolipoamide:NAD+ oxidoreductase (EC 1.8.1.4), encoded by WP_060957992.1 or lpdA [WP_060957826.1].
- Isohexadecanoyllipoteichoic acid (n=24), linked, unsubstituted + 24 UDP-N-acetylglucosamine ⇌ Isohexadecanoyllipoteichoic acid (n=24), linked, N-acetyl-D-glucosamine + 24 UDP in the cytosol. isohexadecanoyl-lipoteichoic acid synthesis (n=24), linked, N-acetylglucosamine substituted (EC 2.7.8.-), encoded by WP_010614811.1.
- 2-tetradec-7-enoyl-sn-glycerol 3-phosphate + H2O → 2 H+ + Glycerol-3-phosphate + tetradecenoate in the cytosol. Lysophospholipase L2 (2-acylglycerophosphotidate, n-C14:1) (EC 3.1.1.5), encoded by WP_060956969.1 or WP_060957349.1 or WP_060957372.1.
- three disacharide linked murein units (tetrapeptide crosslinked tetrapeptide (A2pm->D-ala) & tetrapeptide corsslinked tetrapeptide (A2pm->D-ala)) (middle of chain) + H2O ⇌ three disacharide linked murein units (tetrapeptide crosslinked tetrapeptide (A2pm->D-ala), one uncrosslinked tetrapaptide) (middle of chain) in the cytosol. murein D,D-endopeptidase (murein4px4px4p) (periplasm), encoded by WP_060956751.1.
- H+ + Myristoyl-CoA + 1-tetradecanoyl-sn-glycerol 3-phosphate → CoA + 1,2-ditetradecanoyl-sn-glycerol 3-phosphate in the cytosol. myristoyl-1-acylglycerol-3-phosphate O-acyltransferase (EC 2.3.1.51), encoded by WP_060957743.1.
- 6-methyl-3-oxo-heptanoyl-ACP + NADPH + H+ ⇌ 6-methyl-3-hydroxy-heptanoyl-ACP + NADP in the cytosol. 6-methyl-3-oxo-heptanoyl-ACP:NADP+ oxidoreductase (EC 1.1.1.0), encoded by WP_208854562.1.
- cellobiose 6-phoshate + H2O → D-Glucose + D-glucose-6-phosphate in the cytosol. 6-phospho-beta-D-glucosyl-(1->4)-D-glucose 6-phosphoglucohydrolase (EC 3.2.1.86), encoded by WP_060957944.1.
- ATP + NH3 + Undecaprenyl-diphospho-N-acetylmuramoyl--N-acetylglucosamine-L-ala-D-glu-meso-2-6-diaminopimeloyl-D-ala-D-ala → Undecaprenyl-diphospho-N-acetylmuramoyl-(N-acetylglucosamine)-L-alanyl-D-glutaminyl-meso-2,6-diaminopimeloyl-D-alanyl-D-alanine + ADP + Phosphate + H+ in the cytosol. Undecaprenyl-diphospho-N-acetylmuramoyl-(N-acetylglucosamine)- (EC 6.3.1.2), encoded by WP_060957819.1 or WP_010615349.1.
- N-Acetyl-beta-D-mannosaminyl-1,4-N-acetyl-D- glucosaminyldiphosphoundecaprenol + 45 CDPglycerol ⇌ 45 CMP + 45 H+ + Prenol-45n teichoic acid in the cytosol. CDP-glycerol:poly(glycerophosphate) glycerophosphotransferase (EC 2.7.8.12), encoded by WP_029316623.1.
- 45 UDP-glucose + Prenol-45n teichoic acid → 45 UDP + Prenol-45n teichoic acid-glucose substituted in the cytosol. Poly(glycerol-phosphate) alpha-glucosyltransferase (EC 2.4.1.52), no gene assigned.
- 8-methyl-3-oxo-decanoyl-ACP + NADPH + H+ ⇌ 8-methyl-3-hydroxy-decanoyl-ACP + NADP in the cytosol. 8-methyl-3-oxo-decanoyl-ACP:NADP+ oxidoreductase (EC 1.1.1.0), encoded by WP_208854562.1.
- 4-methyl-3-oxo-hexanoyl-ACP + NADPH + H+ ⇌ 4-methyl-3-hydroxy-hexanoyl-ACP + NADP in the cytosol. 4-methyl-3-oxo-hexanoyl-ACP:NADP+ oxidoreductase (EC 1.1.1.0), encoded by WP_208854562.1.
- Myristoyllipoteichoic acid (n=24), linked, unsubstituted + 24 UDP-N-acetylglucosamine ⇌ Myristoyllipoteichoic acid (n=24), linked, N-acetyl-D-glucosamine + 24 UDP in the cytosol. myristoyl-lipoteichoic acid synthesis (n=24), linked, N-acetylglucosamine substituted (EC 2.7.8.-), encoded by WP_010614811.1.
- H2O + Cystathionine → NH3 + Pyruvate + Homocysteine in the cytosol. Cystathionine L-homocysteine-lyase (deaminating) (EC 4.4.1.8), encoded by WP_060957014.1.
- 10-methyl-3-oxo-dodecanoyl-ACP + NADPH + H+ ⇌ 10-methyl-3-hydroxy-dodecanoyl-ACP + NADP in the cytosol. 10-methyl-3-oxo-dodecanoyl-ACP:NADP+ oxidoreductase (EC 1.1.1.0), encoded by WP_208854562.1.
- 12-methyl-3-oxo-tridecanoyl-ACP + NADPH + H+ ⇌ 12-methyl-3-hydroxy-tridecanoyl-ACP + NADP in the cytosol. 12-methyl-3-oxo-tridecanoyl-ACP:NADP+ oxidoreductase (EC 1.1.1.0), encoded by WP_208854562.1.
- Isotetradecanoyllipoteichoic acid (n=24), linked, unsubstituted + 24 UDP-N-acetylglucosamine ⇌ Isotetradecanoyllipoteichoic acid (n=24), linked, N-acetyl-D-glucosamine + 24 UDP in the cytosol. isotetradecanoyl-lipoteichoic acid synthesis (n=24), linked, N-acetylglucosamine substituted (EC 2.7.8.-), encoded by WP_010614811.1.
- ATP + PPi + H+ ⇌ ADP + Triphosphate in the cytosol. polyphosphate kinase (EC 2.7.4.1), encoded by WP_060957309.1.
- Triphosphate + AMP ⇌ ADP + PPi in the cytosol. adenylate kinase (Inorganic triphosphate), encoded by WP_208854567.1.
- 5-Hydroxyisourate + H2O → CO2 + H+ + (R)-Allantoin in the cytosol. rxn04132, no gene assigned.
- H2O + 5-Hydroxyisourate → CO2 + H+ + Allantoin in the cytosol. rxn04133, no gene assigned.
- NH3 + Glyoxalate → Iminoglycine + H2O in the cytosol. RXN-13329, no gene assigned.
- Enterobactin + fe3 → Fe-enterochlin in the extracellular space. enterobactin Fe(III) binding (spontaneous), no gene assigned.
- 2 S + Dethiobiotin → H+ + BIOT + H2S in the cytosol. biotin synthase, no gene assigned.
- H2O + 30 UDP-glucose + 30 UDP-N-acetyl-D-galactosamine → 30 UDP + 30 H+ + 30 UMP + tcam in the cytosol. TECA4S, no gene assigned.
- 1,2-Diacyl-sn-glycerol dioctadecanoyl + UDP-glucose → Monoglucosyl-1,2 distearoylglycerol + UDP in the cytosol. stearoyl-UDP-glucosyltransferase (monoglucosyl), no gene assigned.
- UDP-glucose + Monoglucosyl-1,2 distearoylglycerol → UDP + Diglucosyl-1,2 distearoylglycerol in the cytosol. stearoyl-UDP-glucosyltransferase (diglucosyl), no gene assigned.
- Diglucosyl-1,2 distearoylglycerol + 24 CDPglycerol → 24 CMP + 24 H+ + Stearoyllipoteichoic acid (n=24), linked, unsubstituted in the cytosol. stearoyl-lipoteichoic acid synthesis (n=24), linked, unsubstituted (EC 2.7.8.12), no gene assigned.
- Stearoyllipoteichoic acid (n=24), linked, unsubstituted + 24 UDP-N-acetylglucosamine ⇌ Stearoyllipoteichoic acid (n=24), linked, N-acetyl-D-glucosamine + 24 UDP in the cytosol. stearoyl-lipoteichoic acid synthesis (n=24), linked, N-acetylglucosamine substituted (EC 2.7.8.-), encoded by WP_010614811.1.
- 24 UDP-glucose + Stearoyllipoteichoic acid (n=24), linked, unsubstituted → 24 UDP + Stearoyllipoteichoic acid (n=24), linked, glucose substituted in the cytosol. stearoyl-lipoteichoic acid synthesis (n=24), linked, glucose substituted (EC 2.4.1.52), no gene assigned.
- ATP + 1,2-Diacyl-sn-glycerol dioctadecanoyl → ADP + 1,2-dioctadecanoyl-sn-glycerol 3-phosphate in the cytosol. diacylglycerol kinase (n-C18:0) (EC 2.7.1.107), no gene assigned.
- H2O + Adenosine 3-5-bisphosphate → Phosphate + AMP in the cytosol. Adenosine 3',5'-bisphosphate 3'-phosphohydrolase (EC 3.1.3.7), no gene assigned.
- 5-Amino-6--5-phosphoribitylaminouracil + 4--1-D-Ribitylamino-5-aminouracil → Phosphate + 2 6-7-Dimethyl-8--1-D-ribityllumazine in the cytosol. riboflavin synthase alpha chain, no gene assigned.
- H2O + (2R)-2-azaniumyl-4-{[(2R)-2-azaniumyl-2-carboxylatoethyl]sulfanyl}butanoate → L-Cysteine + L-Homoserine in the cytosol. CYSTATHIONASE-RXN, no gene assigned.
- Phosphate + Trehalose 6-phosphate → 6-O-phosphonato-alpha-D-glucopyranose + beta-D-Glucose 1-phosphate in the cytosol. trehalose 6-phosphate:phosphate b-D-glucosyltransferase (EC 2.4.1.216), no gene assigned.
- NADP + 6-O-phosphonato-alpha-D-glucopyranose → NADPH + H+ + 6-phospho-D-glucono-1-5-lactone in the cytosol. D-glucose-6-phosphate:NADP+ 1-oxidoreductase (EC 1.1.1.49), no gene assigned.
- H2CO3 + Holo-[carboxylase] + ATP → Carboxybiotin-carboxyl-carrier protein + ADP + Phosphate + H+ in the cytosol. biotin-carboxyl-carrier-protein:carbon-dioxide ligase (ADP-forming) (EC 6.3.4.14), encoded by WP_060957895.1 and WP_060957895.1.
- Acetyl-CoA + Carboxybiotin-carboxyl-carrier protein → Malonyl-CoA + Holo-[carboxylase] in the cytosol. Acetyl-CoA:carbon-dioxide ligase (ADP-forming) (EC 6.4.1.2), encoded by WP_236750225.1 and WP_236750225.1.
- 2-Demethylmenaquinone 8 + NADH + H+ → NAD + 2-Demethylmenaquinol 8 in the cytosol. quinone reductase (EC 1.6.5.2, 1.6.5.3), encoded by WP_010615132.1 or WP_060956459.1.
- Fumarate + 2-Demethylmenaquinol 8 → Succinate + 2-Demethylmenaquinone 8 in the cytosol. fumarate reductase (EC 1.3.99.1), no gene assigned.